A KEGG organism pathway
Organism: Undibacterium sp. YM2 (Prokaryotes > Bacteria > Betaproteobacteria > Undibacterium)
Genes are placed on KEGG's reference pathway by orthology. The organism may not use every step.
Only part of this genome's gene assignments is listed here.

Reactions:
- Daidzin => Daidzein. Daidzin + H2O <=> Daidzein + beta-D-Glucose (R13051, EC 3.2.1.21). Catalysed by beta-glucosidase: UNDYM_0132, UNDYM_1030.
- Genistin => Genistein. Genistin + H2O <=> Genistein + beta-D-Glucose (R13052, EC 3.2.1.21). Catalysed by beta-glucosidase: UNDYM_0132, UNDYM_1030.
- Isoquercitrin => Quercetin. Isoquercitrin + H2O <=> Quercetin + beta-D-Glucose (R13065, EC 3.2.1.21). Catalysed by beta-glucosidase: UNDYM_0132, UNDYM_1030.
- Naringenin 7-O-beta-D-glucoside => Naringenin. Naringenin 7-O-beta-D-glucoside + H2O <=> Naringenin + beta-D-Glucose (R13081, EC 3.2.1.21). Catalysed by beta-glucosidase: UNDYM_0132, UNDYM_1030.

The pathway described above: Degradation of flavonoids - Undibacterium sp. YM2
KEGG pathway uny00946
Class: Metabolism > Biosynthesis of other secondary metabolites
